Cardiolipin Biosynthesis CL(i-13:0/19:0/23:0/25:0) (SMP0328103, PW333792)

Organism: Mus musculus
Category: Metabolite Pathway / Metabolic
Propagated by homology from PW247343

Summary
Cardiolipin (CL) is an important component of the inner mitochondrial membrane where it constitutes about 20% of the total lipid composition. It is essential for the optimal function of numerous enzymes that are involved in mitochondrial energy metabolism (Wikipedia). Cardiolipin biosynthesis occurs mainly in the mitochondria, but there also exists an alternative synthesis route for CDP-diacylglycerol that takes place in the endoplasmic reticulum. This second route may supplement this pathway. All membrane-localized enzymes are coloured dark green in the image. First, dihydroxyacetone phosphate (or glycerone phosphate) from glycolysis is used by the cytosolic enzyme glycerol-3-phosphate dehydrogenase [NAD(+)] to synthesize sn-glycerol 3-phosphate. Second, the mitochondrial outer membrane enzyme glycerol-3-phosphate acyltransferase esterifies an acyl-group to the sn-1 position of sn-glycerol 3-phosphate to form 1-acyl-sn-glycerol 3-phosphate (lysophosphatidic acid or LPA). Third, the enzyme 1-acyl-sn-glycerol-3-phosphate acyltransferase converts LPA into phosphatidic acid (PA or 1,2-diacyl-sn-glycerol 3-phosphate) by esterifying an acyl-group to the sn-2 position of the glycerol backbone. PA is then transferred to the inner mitochondrial membrane to continue cardiolipin synthesis. Fourth, magnesium-dependent phosphatidate cytidylyltransferase catalyzes the conversion of PA into CDP-diacylglycerol. Fifth, CDP-diacylglycerol--glycerol-3-phosphate 3-phosphatidyltransferase synthesizes phosphatidylglycerophosphate (PGP). Sixth, phosphatidylglycerophosphatase and protein-tyrosine phosphatase dephosphorylates PGP to form phosphatidylglycerol (PG). Last, cardiolipin synthase catalyzes the synthesis of cardiolipin by transferring a phosphatidyl group from a second CDP-diacylglycerol to PG. It requires a divalent metal cation cofactor.

Reactions among these elements
1. Dihydroxyacetone phosphate + NADH => Glycerol 3-phosphate + NAD; catalysed by Glycerol-3-phosphate dehydrogenase [NAD(+)], cytoplasmic (Gpd1)
2. Isotridecanoyl-CoA + Glycerol 3-phosphate => Coenzyme A + LysoPA(i-13:0/0:0); catalysed by Glycerol-3-phosphate acyltransferase

Proteins
Glycerol-3-phosphate dehydrogenase [NAD(+)], cytoplasmic (Gpd1, P13707); Glycerol-3-phosphate dehydrogenase [NAD(+)], cytoplasmic (Gpd1, Q5DTS5); 1-Acyl-sn-glycerol-3-phosphate acyltransferase epsilon (Agpat5, Q9D1E8); 1-acyl-sn-glycerol-3-phosphate acyltransferase epsilon (Agpat5, Q8CGN6); Phosphatidate cytidylyltransferase 2 (Cds2, Q99L43); Phosphatidate cytidylyltransferase 2 (Cds2, Q6NSU1); CDP-diacylglycerol--glycerol-3-phosphate 3-phosphatidyltransferase, mitochondrial (Pgs1, Q8BHF7); CDP-diacylglycerol--glycerol-3-phosphate 3-phosphatidyltransferase, mitochondrial (Pgs1, Q8R4R7); Phosphatidylglycerophosphatase and protein-tyrosine phosphatase 1 (Ptpmt1, Q66GT5); Phosphatidylglycerophosphatase and protein-tyrosine phosphatase 1 (Ptpmt1, Q9D622); Glycerol-3-phosphate acyltransferase; Cardiolipin synthase

Genes in the diagram
Gpam, Crls1

Metabolites
Coenzyme A; Cytidine monophosphate; Cytidine triphosphate; Dihydroxyacetone phosphate; Glycerol 3-phosphate; Hydrogen Ion; Isotridecanoyl-CoA; LysoPA(i-13:0/0:0); NAD; NADH; Nonadecanoyl-CoA; PG(16:0/16:0); Phosphate; Pyrophosphate; Water

References
PMID 3027100, PMID 3755721, PMID 3015943, PMID 1721057, PMID 16682971, PMID 16141072